Glutamate metabolism in Coprococcus eutactus ATCC 27759
Subsystem of AGORA2 Coprococcus eutactus ATCC 27759, a genome-scale metabolic model of Coprococcus eutactus ATCC 27759, version 2.01. It holds 6 reactions and 9 genes.

1. glutamate racemase, EC 5.1.1.3
   D-Glutamate <=> L-glutamate  (cytosol)
   Genes: 411474.6.436.peg

2. Glutamine Synthetase, EC 6.3.1.2
   ATP + L-glutamate + Ammonium => ADP + L-glutamine + H+ + phosphate  (cytosol)
   Genes: 411474.6.261_19.peg or 411474.6.405_18.peg

3. L-Glutamate:NADP+ oxidoreductase (transaminating), EC 1.4.1.13
   2 L-glutamate + NADP+ <=> 2-Oxoglutarate + L-glutamine + H+ + NADPH  (cytosol)
   Genes: 411474.6.peg.1294 and 411474.6.peg.559 and 411474.6.peg.560

4. glutamate dehydrogenase (NADP), EC 1.4.1.4
   L-glutamate + H2O + NADP+ <=> 2-Oxoglutarate + H+ + NADPH + Ammonium  (cytosol)
   Genes: 411474.6.1290_8.peg

5. glutamate synthase (NADH2), EC 1.4.1.13
   2-Oxoglutarate + L-glutamine + H+ + NADH => 2 L-glutamate + NAD+  (cytosol)
   Genes: 411474.6.559_1.peg or 411474.6.560_2.peg

6. glutamate synthase (NADPH), EC 1.4.1.13
   2-Oxoglutarate + L-glutamine + H+ + NADPH => 2 L-glutamate + NADP+  (cytosol)
   Genes: 411474.6.peg.559 and (411474.6.peg.1294 or 411474.6.peg.560)